Cardiolipin Biosynthesis CL(i-12:0/i-17:0/a-21:0/a-15:0) (SMP0052752, PW053660)

Organism: Homo sapiens
Category: Disease

Summary
Cardiolipin (CL) is an important component of the inner mitochondrial membrane where it constitutes about 20% of the total lipid composition. It is essential for the optimal function of numerous enzymes that are involved in mitochondrial energy metabolism. (Wikipedia) Cardiolipin biosynthesis occurs mainly in the mitochondria, but there also exists an alternative synthesis route for CDP-diacylglycerol that takes place in the endoplasmic reticulum. This second route may supplement this pathway. All membrane-localized enzymes are coloured dark green in the image. First, dihydroxyacetone phosphate (or glycerone phosphate) from glycolysis is used by the cytosolic enzyme glycerol-3-phosphate dehydrogenase [NAD(+)] to synthesize sn-glycerol 3-phosphate. Second, the mitochondrial outer membrane enzyme glycerol-3-phosphate acyltransferase esterifies an acyl-group to the sn-1 position of sn-glycerol 3-phosphate to form 1-acyl-sn-glycerol 3-phosphate (lysophosphatidic acid or LPA). Third, the enzyme 1-acyl-sn-glycerol-3-phosphate acyltransferase converts LPA into phosphatidic acid (PA or 1,2-diacyl-sn-glycerol 3-phosphate) by esterifying an acyl-group to the sn-2 position of the glycerol backbone. PA is then transferred to the inner mitochondrial membrane to continue cardiolipin synthesis. Fourth, magnesium-dependent phosphatidate cytidylyltransferase catalyzes the conversion of PA into CDP-diacylglycerol. Fifth, CDP-diacylglycerol--glycerol-3-phosphate 3-phosphatidyltransferase synthesizes phosphatidylglycerophosphate (PGP). Sixth, phosphatidylglycerophosphatase and protein-tyrosine phosphatase dephosphorylates PGP to form phosphatidylglycerol (PG). Last, cardiolipin synthase catalyzes the synthesis of cardiolipin by transferring a phosphatidyl group from a second CDP-diacylglycerol to PG. It requires a divalent metal cation cofactor. Newly synthesized cardiolipins undergo remodeling, a process carried out by the enzyme tafazzin. A mutated tafazzin gene disrupts this post-synthetic remodeling and causes Barth syndrome (BTHS), an X-linked human disease (PMID: 16973164). BTHS patients seem to lack acyl specificity and consequently, many potential cardiolipin species can exist (PMID: 16226238).

Reactions
1. NADH + Dihydroxyacetone phosphate + Hydrogen Ion => NAD + Glycerol 3-phosphate; catalyst: Glycerol-3-phosphate dehydrogenase [NAD(+)], cytoplasmic (GPD1)
2. Isododecanoyl-CoA + Glycerol 3-phosphate => Coenzyme A + LPA(i-12:0/0:0); catalyst: Glycerol-3-phosphate acyltransferase 1, mitochondrial (GPAM)
3. LPA(i-12:0/0:0) + Isoheptadecanoyl-CoA => Coenzyme A + PA(i-12:0/i-17:0); catalyst: 1-acyl-sn-glycerol-3-phosphate acyltransferase epsilon (AGPAT5)
4. Cytidine triphosphate + PA(i-12:0/i-17:0) => CDP-DG(i-12:0/i-17:0) + Pyrophosphate; catalyst: Phosphatidate cytidylyltransferase 2 (CDS2); EC 2.7.7.41
5. CDP-DG(i-12:0/i-17:0) + Glycerol 3-phosphate => Cytidine monophosphate + PGP(i-12:0/i-17:0); catalyst: CDP-diacylglycerol--glycerol-3-phosphate 3-phosphatidyltransferase, mitochondrial (PGS1); EC 2.7.8.5
6. PGP(i-12:0/i-17:0) + Water => PG(i-12:0/i-17:0) + Phosphate; catalyst: Phosphatidylglycerophosphatase and protein-tyrosine phosphatase 1 (PTPMT1)
7. CDP-DG(a-21:0/a-15:0) + PG(i-12:0/i-17:0) => Cytidine monophosphate + CL(i-12:0/i-17:0/a-21:0/a-15:0); catalyst: Cardiolipin synthase (CRLS1)

Linked pathways
Glycolysis via Dihydroxyacetone phosphate

Proteins
Phosphatidate cytidylyltransferase 2 (CDS2, O95674); Cardiolipin synthase (CRLS1, Q9UJA2); CDP-diacylglycerol--glycerol-3-phosphate 3-phosphatidyltransferase, mitochondrial (PGS1, Q32NB8); Glycerol-3-phosphate acyltransferase 1, mitochondrial (GPAM, Q9HCL2); Glycerol-3-phosphate dehydrogenase [NAD(+)], cytoplasmic (GPD1, P21695); Phosphatidylglycerophosphatase and protein-tyrosine phosphatase 1 (PTPMT1, Q8WUK0); 1-acyl-sn-glycerol-3-phosphate acyltransferase epsilon (AGPAT5, Q9NUQ2)

Metabolites
CDP-DG(a-21:0/a-15:0); CDP-DG(i-12:0/i-17:0); CL(i-12:0/i-17:0/a-21:0/a-15:0); Coenzyme A; Cytidine monophosphate; Cytidine triphosphate; Dihydroxyacetone phosphate; Glycerol 3-phosphate; Hydrogen Ion; Isododecanoyl-CoA; Isoheptadecanoyl-CoA; LPA(i-12:0/0:0); NAD; NADH; PA(i-12:0/i-17:0); PG(i-12:0/i-17:0); PGP(i-12:0/i-17:0); Phosphate; Pyrophosphate; Water

References
PMID 16678169, PMID 21173190, PMID 22409430, PMID 18238778, PMID 16460752, PMID 24549054, PMID 7772607, PMID 14702039, PMID 17974005